Cardiolipin Biosynthesis CL(16:0/22:5(7Z,10Z,13Z,16Z,19Z)/22:5(4Z,7Z,10Z,13Z,16Z)/20:3(11Z,14Z,17Z)) (SMP0208109)

Organism: Homo sapiens
Category: Metabolite Pathway / Metabolic

Summary:
Cardiolipin (CL) is an important component of the inner mitochondrial membrane where it constitutes about 20% of the total lipid composition. It is essential for the optimal function of numerous enzymes that are involved in mitochondrial energy metabolism (Wikipedia). Cardiolipin biosynthesis occurs mainly in the mitochondria, but there also exists an alternative synthesis route for CDP-diacylglycerol that takes place in the endoplasmic reticulum. This second route may supplement this pathway. All membrane-localized enzymes are coloured dark green in the image. First, dihydroxyacetone phosphate (or glycerone phosphate) from glycolysis is used by the cytosolic enzyme glycerol-3-phosphate dehydrogenase [NAD(+)] to synthesize sn-glycerol 3-phosphate. Second, the mitochondrial outer membrane enzyme glycerol-3-phosphate acyltransferase esterifies an acyl-group to the sn-1 position of sn-glycerol 3-phosphate to form 1-acyl-sn-glycerol 3-phosphate (lysophosphatidic acid or LPA). Third, the enzyme 1-acyl-sn-glycerol-3-phosphate acyltransferase converts LPA into phosphatidic acid (PA or 1,2-diacyl-sn-glycerol 3-phosphate) by esterifying an acyl-group to the sn-2 position of the glycerol backbone. PA is then transferred to the inner mitochondrial membrane to continue cardiolipin synthesis. Fourth, magnesium-dependent phosphatidate cytidylyltransferase catalyzes the conversion of PA into CDP-diacylglycerol. Fifth, CDP-diacylglycerol--glycerol-3-phosphate 3-phosphatidyltransferase synthesizes phosphatidylglycerophosphate (PGP). Sixth, phosphatidylglycerophosphatase and protein-tyrosine phosphatase dephosphorylates PGP to form phosphatidylglycerol (PG). Last, cardiolipin synthase catalyzes the synthesis of cardiolipin by transferring a phosphatidyl group from a second CDP-diacylglycerol to PG. It requires a divalent metal cation cofactor.

Reactions among these elements:
1. Dihydroxyacetone phosphate + NADH => Glycerol 3-phosphate + NAD; enzyme: Glycerol-3-phosphate dehydrogenase [NAD(+)], cytoplasmic (GPD1)
2. LysoPA(16:0/0:0) + Clupanodonoyl-CoA => PA(16:0/22:5(7Z,10Z,13Z,16Z,19Z)) + Coenzyme A; enzyme: 1-Acyl-sn-glycerol-3-phosphate acyltransferase epsilon (AGPAT5)
3. Cytidine triphosphate + PA(16:0/22:5(7Z,10Z,13Z,16Z,19Z)) => Pyrophosphate + CDP-DG(16:0/22:5(7Z,10Z,13Z,16Z,19Z)); enzyme: Phosphatidate cytidylyltransferase 2 (CDS2)
4. CDP-DG(16:0/22:5(7Z,10Z,13Z,16Z,19Z)) + Glycerol 3-phosphate => PGP(16:0/22:5(7Z,10Z,13Z,16Z,19Z)) + Cytidine monophosphate; enzyme: CDP-diacylglycerol--glycerol-3-phosphate 3-phosphatidyltransferase, mitochondrial (PGS1)

Proteins:
Glycerol-3-phosphate dehydrogenase [NAD(+)], cytoplasmic (GPD1, P21695); 1-Acyl-sn-glycerol-3-phosphate acyltransferase epsilon (AGPAT5, Q9NUQ2); Phosphatidate cytidylyltransferase 2 (CDS2, O95674); CDP-diacylglycerol--glycerol-3-phosphate 3-phosphatidyltransferase, mitochondrial (PGS1, Q32NB8); Phosphatidylglycerophosphatase and protein-tyrosine phosphatase 1 (PTPMT1, Q8WUK0); Cardiolipin synthase (CRLS1, Q9UJA2); Glycerol-3-phosphate acyltransferase

Genes in the diagram:
GPAM

Metabolites:
CDP-DG(16:0/22:5(7Z,10Z,13Z,16Z,19Z)); Clupanodonoyl-CoA; Coenzyme A; Cytidine monophosphate; Cytidine triphosphate; Dihydroxyacetone phosphate; Glycerol 3-phosphate; Hydrogen Ion; LysoPA(16:0/0:0); NAD; NADH; PA(16:0/22:5(7Z,10Z,13Z,16Z,19Z)); PG(16:0/16:0); PGP(16:0/22:5(7Z,10Z,13Z,16Z,19Z)); Phosphate; Pyrophosphate; Water

References:
PMID 16678169, PMID 21173190, PMID 22409430, PMID 18238778, PMID 24549054, PMID 7772607, PMID 14702039, PMID 17974005